Transport, Inner Membrane in Bartonella quintana RM-11
Subsystem of KBase model GCF_000294715.1, a genome-scale metabolic model of Bartonella quintana RM-11. It holds 18 reactions and 14 genes.
The model file names no subsystems; reactions are grouped by the subsystem or pathway that their identifiers have in BiGG, VMH, KEGG or MetaCyc, so a group may be only a fragment of its pathway.

reaction | equation | compartment | EC | gene rule | PMID
D-glucosamine transport via PEP:Pyr PTS | Phosphoenolpyruvate [cytosol] + GLUM [extracellular space] <=> Pyruvate [cytosol] + D-Glucosamine phosphate [cytosol] | several | - | RM11_RS00660 | -
D-fructose transport via PEP:Pyr PTS | Phosphoenolpyruvate [cytosol] + D-Fructose [extracellular space] <=> Pyruvate [cytosol] + D-fructose-1-phosphate [cytosol] | several | - | RM11_RS00660 | -
mannitol transport via PEP:Pyr PTS | Phosphoenolpyruvate [cytosol] + D-Mannitol [extracellular space] <=> Pyruvate [cytosol] + D-mannitol-1-phosphate [cytosol] | several | - | RM11_RS00660 | -
maltose transport via PEP:Pyr PTS | Phosphoenolpyruvate [cytosol] + Maltose [extracellular space] <=> Pyruvate [cytosol] + maltose-6-phosphate [cytosol] | several | - | RM11_RS00660 | -
sucrose transport via PEP:Pyr PTS | Phosphoenolpyruvate [cytosol] + Sucrose [extracellular space] <=> Pyruvate [cytosol] + 6-Phosphosucrose [cytosol] | several | - | RM11_RS00660 | -
Galactitol transport via PEP:Pyr PTS | Phosphoenolpyruvate [cytosol] + Dulcose [extracellular space] <=> Pyruvate [cytosol] + Galactitol 1-phosphate [cytosol] | several | - | RM11_RS00660 | -
N-Acetyl-D-glucosamine transport via PEP:Pyr PTS | Phosphoenolpyruvate [cytosol] + N-Acetyl-D-glucosamine [extracellular space] <=> Pyruvate [cytosol] + N-Acetyl-D-glucosamine 6-phosphate [cytosol] | several | - | RM11_RS00660 | -
arbutin transport via PEP:Pyr PTS | Phosphoenolpyruvate [cytosol] + Ursin [extracellular space] <=> Pyruvate [cytosol] + Arbutin-6P [cytosol] | several | - | RM11_RS00660 | -
D-sorbitol transport via PEP:Pyr PTS | Phosphoenolpyruvate [cytosol] + Sorbitol [extracellular space] <=> Pyruvate [cytosol] + Sorbitol 6-phosphate [cytosol] | several | - | RM11_RS00660 | -
D-mannose transport via PEP:Pyr PTS | Phosphoenolpyruvate [cytosol] + D-Mannose [extracellular space] <=> Pyruvate [cytosol] + D-mannose-6-phosphate [cytosol] | several | - | RM11_RS00660 | -
D-glucose transport via PEP:Pyr PTS | D-Glucose [extracellular space] + Phosphoenolpyruvate [cytosol] <=> Pyruvate [cytosol] + D-glucose-6-phosphate [cytosol] | several | - | RM11_RS00660 | -
trehalose transport via PEP:Pyr PTS | Phosphoenolpyruvate [cytosol] + TRHL [extracellular space] <=> Pyruvate [cytosol] + Trehalose 6-phosphate [cytosol] | several | - | RM11_RS00660 | -
ATP phosphohydrolase (glycerol-3-phosphate-importing) | H2O [cytosol] + ATP [cytosol] + Glycerol-3-phosphate [extracellular space] => ADP [cytosol] + Phosphate [cytosol] + H+ [cytosol] + Glycerol-3-phosphate [cytosol] | several | 3.6.3.20, 7.6.2.j | RM11_RS00850 or RM11_RS00865 or RM11_RS00855 or RM11_RS00860 | -
nonpolar-amino-acid-transporting ATPase | H2O [cytosol] + ATP [cytosol] + L-Leucine [extracellular space] => ADP [cytosol] + Phosphate [cytosol] + H+ [cytosol] + L-Leucine [cytosol] | several | 3.6.3.22 | RM11_RS03190 or RM11_RS03180 or RM11_RS03185 or RM11_RS03175 or RM11_RS03170 | -
ATP phosphohydrolase (polar-amino-acid-importing) | H2O [cytosol] + ATP [cytosol] + L-Aspartate [extracellular space] => ADP [cytosol] + Phosphate [cytosol] + L-Aspartate [cytosol] + H+ [cytosol] | several | 3.6.3.21 | RM11_RS04170 and RM11_RS04160 and RM11_RS04165 and RM11_RS04175 | -
ATP phosphohydrolase (polar-amino-acid-importing) | H2O [cytosol] + ATP [cytosol] + L-Glutamate [extracellular space] => ADP [cytosol] + Phosphate [cytosol] + L-Glutamate [cytosol] + H+ [cytosol] | several | 3.6.3.21 | RM11_RS04170 and RM11_RS04160 and RM11_RS04165 and RM11_RS04175 | -
nonpolar-amino-acid-transporting ATPase | H2O [cytosol] + ATP [cytosol] + L-Isoleucine [extracellular space] => ADP [cytosol] + Phosphate [cytosol] + H+ [cytosol] + L-Isoleucine [cytosol] | several | 3.6.3.22 | RM11_RS03190 or RM11_RS03180 or RM11_RS03185 or RM11_RS03175 | -
nonpolar-amino-acid-transporting ATPase | H2O [cytosol] + ATP [cytosol] + L-Valine [extracellular space] => ADP [cytosol] + Phosphate [cytosol] + H+ [cytosol] + L-Valine [cytosol] | several | 3.6.3.22 | RM11_RS03190 or RM11_RS03180 or RM11_RS03185 or RM11_RS03175 | -

Genes: RM11_RS00660, RM11_RS00850, RM11_RS00865, RM11_RS00855, RM11_RS00860, RM11_RS03190, RM11_RS03180, RM11_RS03185, RM11_RS03175, RM11_RS03170, RM11_RS04170, RM11_RS04160, RM11_RS04165, RM11_RS04175